520.1019 (emmamglass/ProbioticsAndWomensHealth): Fructose and mannose metabolism
Organism: Bordetella pertussis
12 reactions and 16 genes.
The model file names no subsystems; reactions are grouped by the subsystem or pathway that their identifiers have in BiGG, VMH, KEGG or MetaCyc, so a group may be only a fragment of its pathway.
The model names genes by KEGG entries, such as prv:G7070_00415. These are probably homologs, not this organism's own genes.

1. Protein-N(pai)-phosphohistidine:sugar N(pai)-phosphotransferase, EC 2.7.1.69
   D-Fructose + Protein N-pros-phosphohistidine <-> D-fructose-1-phosphate + Protein histidine  (cytosol)
   Genes: prv:G7070_00415

2. ATP:D-fructose 1-phosphotransferase, EC 2.7.1.3
   ATP + D-Fructose <-> D-fructose-1-phosphate + ADP + H+  (cytosol)
   Genes: htr:EPV75_07980

3. D-Fructose 1-phosphate D-glyceraldehyde-3-phosphate-lyase, EC 4.1.2.13
   D-fructose-1-phosphate <-> Glycerone-phosphate + D-Glyceraldehyde  (cytosol)
   Genes: bpe:BP1519

4. L-Fuculose-1-Phosphate Lactaldehyde-Lyase, EC 4.1.2.17
   L-Fuculose1-phosphate <-> L-Lactaldehyde + Glycerone-phosphate  (cytosol)
   Genes: dmu:Desmu_0624 or bpc:BPTD_2620

5. Protein-N(pai)-phosphohistidine:sugar N(pai)-phosphotransferase, EC 2.7.1.69
   beta-D-Mannose + Protein N-pros-phosphohistidine <-> D-mannose-6-phosphate + Protein histidine  (cytosol)
   Genes: bpe:BP1500 or lalw:BTM29_03550 or lpq:AF91_15385 or lzh:D1B17_12095

6. D-Mannose 6-phosphate 1,6-phosphomutase, EC 5.4.2.8
   D-Mannose1-phosphate <-> D-mannose-6-phosphate  (cytosol)
   Genes: bpe:BP3141 or bpe:BP1970

7. D-mannose-6-phosphate aldose-ketose-isomerase, EC 5.3.1.8
   D-mannose-6-phosphate <-> 6-O-phosphonato-beta-D-fructofuranose  (cytosol)
   Genes: bxe:Bxe_A3713

8. Protein-N(pai)-phosphohistidine:sugar N(pai)-phosphotransferase, EC 2.7.1.69
   D-Mannitol + Protein N-pros-phosphohistidine <-> 1-O-phosphonato-D-mannitol + Protein histidine  (cytosol)
   Genes: dat:HRM2_08670

9. Mannose-1-Phosphate Guanylyltransferase, EC 2.7.7.13
   D-Mannose1-phosphate + GTP -> GDP-mannose + PPi  (cytosol)
   Genes: nja:NSJP_0212

10. D-Allose-6-Phosphate Aldose-Ketose-Isomerase, EC 5.3.1.-
   D-Allose 6-phosphate <-> Allulose 6-phosphate  (cytosol)
   Genes: pcay:FRD00_24375

11. GDP-6-deoxy-D-mannose:NADP+ 4-oxidoreductase, EC 1.1.1.187, 1.1.1.281
   GDP-D-rhamnose + NADP <-> GDP-4-dehydro-D-rhamnose + NADPH + H+  (cytosol)
   Genes: sti:Sthe_1123

12. GDP-6-deoxy-D-mannose:NAD+ 4-oxidoreductase, EC 1.1.1.187, 1.1.1.281
   GDP-D-rhamnose + NAD <-> NADH + H+ + GDP-4-dehydro-D-rhamnose  (cytosol)
   Genes: sti:Sthe_1123